AA7 (Toepfer-Lab/C7-maize-syncom): Pyrimidine catabolism
Organism: an organism or community that the file does not name
5 reactions and 5 genes.
The model file names no subsystems; reactions are grouped by the subsystem or pathway that their identifiers have in BiGG, VMH, KEGG or MetaCyc, so a group may be only a fragment of its pathway.

1. Dihydropyrimidinase (5,6-dihydrouracil), EC 3.5.2.2
   5,6-dihydrouracil + H2O -> N-Carbamoyl-beta-alanine + H+  (cytosol)
   Genes: WP_027919704.1

2. B-ureidopropionase, EC 3.5.1.6
   N-Carbamoyl-beta-alanine + H2O + 2 H+ -> Beta-Alanine + CO2 + Ammonium  (cytosol)
   Genes: WP_079227279.1 or WP_079227594.1

3. Dihydropyrimidinase (dihydrothymine), EC 3.5.2.2
   5,6-Dihydrothymine + H2O -> 3-Ureidoisobutyrate + H+  (cytosol)
   Genes: WP_027919704.1

4. Dihydrouracil dehydrogenase (NADP), EC 1.3.1.2
   5,6-dihydrouracil + NADP+ <-> H+ + NADPH + Uracil  (cytosol)
   Genes: WP_079227276.1 and WP_079227277.1

5. Dihydrothymin dehydrogenase (NADP), EC 1.3.1.2
   5,6-Dihydrothymine + NADP+ <-> H+ + NADPH + Thymine  (cytosol)
   Genes: WP_079227276.1 and WP_079227277.1